Oxidative Phosphorylation in Saccharomyces cerevisiae S288C
Subsystem of Results_151012_glucose_0.25_iMM904_NADcorrected_1127_FTHFLm_YPD_g_m_n_c (tlawrence3/Tasmanian-Devil), a genome-scale metabolic model of Saccharomyces cerevisiae S288C. It holds 7 reactions and 27 genes.
The model file names no subsystems; reactions are grouped by the subsystem or pathway that their identifiers have in BiGG, VMH, KEGG or MetaCyc, so a group may be only a fragment of its pathway.

- Ubiquinol_6 → Ubiquinone_6 in the mitochondrion. Ubiquinol 6 cytochrome c reductase, encoded by ((COB [Q0105] and COR1 [YBL045C] and QCR7 [YDR529C] and RIP1 [YEL024W] and QCR6 [YFR033C] and QCR9 [YGR183C] and QCR10 [YHR001W-A] and QCR8 [YJL166W] and CYT1 [YOR065W] and QCR2 [YPR191W]) and CYC7 [YEL039C]) or ((COB [Q0105] and COR1 [YBL045C] and QCR7 [YDR529C] and RIP1 [YEL024W] and QCR6 [YFR033C] and QCR9 [YGR183C] and QCR10 [YHR001W-A] and QCR8 [YJL166W] and CYT1 [YOR065W] and QCR2 [YPR191W]) and CYC1 [YJR048W]).
- Formate [cytosol] + Ubiquinone_6 [mitochondrion] → CO2 [cytosol] + Ubiquinol_6 [mitochondrion]. Formate  dehydrogenase  cytosolicmitochondrial (EC 1.2.2.1), no gene assigned.
- Fumarate → Succinate in the mitochondrion. Fumarate reductase (EC 1.3.5.1), encoded by OSM1 [YJR051W].
- Ubiquinone_6 → Ubiquinol_6 in the mitochondrion. NADH dehydrogenase  cytosolicmitochondrial (EC 1.6.99.3), encoded by NDE1 [YMR145C] or NDE2 [YDL085W].
- Ubiquinone_6 → Ubiquinol_6 in the mitochondrion. NADH dehydrogenase  mitochondrial (EC 1.6.99.3), encoded by NDI1 [YML120C] or ACP1 [YKL192C].
- Ubiquinone_6 ⇌ Ubiquinol_6 in the mitochondrion. Succinate dehydrogenase  ubiquinone 6   mitochondrial (EC 1.3.5.1), encoded by (SDH4 [YDR178W] and SDH3 [YKL141W] and SDH1 [YKL148C] and SDH2 [YLL041C]) or (SDH3 [YKL141W] and SDH1 [YKL148C] and SDH2 [YLL041C] and SHH4 [YLR164W]) or (SDH4 [YDR178W] and SDH1 [YKL148C] and SDH2 [YLL041C] and SHH3 [YMR118C]) or (SDH4 [YDR178W] and SDH9 [YJL045W] and SDH3 [YKL141W] and SDH2 [YLL041C]).
- Oxidized_thioredoxin → Reduced_thioredoxin in the cytosol. Thioredoxin reductase (NADPH) (EC 1.6.4.5, 1.8.1.9), encoded by (TRR1 [YDR353W] and TRR1 [YDR353W]) or TRX1 [YLR043C] or (TRR1 [YDR353W] and TRX2 [YGR209C]).

Genes: COB, COR1, QCR7, RIP1, QCR6, QCR9, QCR10, QCR8, CYT1, QCR2, CYC7, CYC1, OSM1, NDE1, NDE2, NDI1, ACP1, SDH4, SDH3, SDH1, SDH2, SHH4, SHH3, SDH9, TRR1, TRX1, TRX2